One subsystem of EMBL GEMs Flavonifractor plautii YL31, a genome-scale metabolic model of Flavonifractor plautii YL31: 77 reactions and 91 genes.
The model file names no subsystems; reactions are grouped by the subsystem or pathway that their identifiers have in BiGG, VMH, KEGG or MetaCyc, so a group may be only a fragment of its pathway.

1. 3  AMP transport inout via proton symport
   3'-AMP [extracellular space] + H+ [extracellular space] <-> H+ [cytosol] + 3'-AMP [cytosol]

2. 3  CMP transport in via proton symport
   3'-cmp [extracellular space] + H+ [extracellular space] <-> H+ [cytosol] + 3'-cmp [cytosol]

3. Guanosine 3  phsophate transport inout via proton symport
   3'-GMP [extracellular space] + H+ [extracellular space] <-> H+ [cytosol] + 3'-GMP [cytosol]

4. 3  UMP transport in via proton symport
   3'-UMP [extracellular space] + H+ [extracellular space] <-> H+ [cytosol] + 3'-UMP [cytosol]

5. 5 Methylthio D ribose transport inout via proton symport
   5-Methylthio-D-ribose [extracellular space] + H+ [extracellular space] <-> 5-Methylthio-D-ribose [cytosol] + H+ [cytosol]

6. 6 Phospho D gluconate transport inout via proton symport
   H+ [extracellular space] + 6-Phospho-D-gluconate [extracellular space] <-> 6-Phospho-D-gluconate [cytosol] + H+ [cytosol]

7. 4 aminobenzoate extracellular to cytosol
   4-Aminobenzoate [extracellular space] <-> 4-Aminobenzoate [cytosol]

8. L-alanine transport via ABC system
   ATP [cytosol] + H2O [cytosol] + L-Alanine [extracellular space] -> ADP [cytosol] + L-Alanine [cytosol] + H+ [cytosol] + Phosphate [cytosol]
   Genes: GXM20_RS02145 [WP_007489918_1] and WP_009257208.1 and WP_044938359.1 and WP_065535629.1 and WP_065535630.1

9. L-arabinose transport via ABC system, EC 3.6.3.17
   ATP [cytosol] + H2O [cytosol] + L-Arabinose [extracellular space] -> ADP [cytosol] + L-Arabinose [cytosol] + H+ [cytosol] + Phosphate [cytosol]
   Genes: WP_009259919.1 and WP_065534590.1 and WP_065535585.1

10. L aspartate reversible transport via proton symport
   L-Aspartate [extracellular space] + H+ [extracellular space] <-> L-Aspartate [cytosol] + H+ [cytosol]
   Genes: WP_065535128.1

11. Cadmium transport out via ABC system, EC 3.6.3.46
   ATP [cytosol] + Cadmium [cytosol] + H2O [cytosol] -> ADP [cytosol] + H+ [cytosol] + Phosphate [cytosol] + Cadmium [extracellular space]
   Genes: WP_065534835.1 or WP_065535544.1 or WP_065535623.1

12. Citrate transport in via Mg complex
   Citrate [extracellular space] + H+ [extracellular space] + Magnesium [extracellular space] -> Citrate [cytosol] + H+ [cytosol] + Magnesium [cytosol]
   Genes: WP_065534998.1

13. Citrate transport in via Mn complex
   Citrate [extracellular space] + H+ [extracellular space] + Mn2+ [extracellular space] -> Citrate [cytosol] + H+ [cytosol] + Mn2+ [cytosol]
   Genes: WP_065534998.1

14. Citrate transport in via Ni complex
   Citrate [extracellular space] + H+ [extracellular space] + Nickel [extracellular space] -> Citrate [cytosol] + H+ [cytosol] + Nickel [cytosol]
   Genes: WP_065534998.1

15. Citrate transport in via Co complex
   Citrate [extracellular space] + Co2+ [extracellular space] + H+ [extracellular space] -> Citrate [cytosol] + Co2+ [cytosol] + H+ [cytosol]
   Genes: WP_065534998.1

16. Citrate transport in via Zn complex
   Citrate [extracellular space] + H+ [extracellular space] + Zinc [extracellular space] -> Citrate [cytosol] + H+ [cytosol] + Zinc [cytosol]
   Genes: WP_065534998.1

17. Cobalt transport via ABC system
   ATP [cytosol] + H2O [cytosol] + Co2+ [extracellular space] -> ADP [cytosol] + Co2+ [cytosol] + H+ [cytosol] + Phosphate [cytosol]
   Genes: (WP_065534396.1 and WP_065534782.1) or (GXM20_RS17220 [WP_007492714_1] and WP_021629772.1 and WP_065534135.1) or (WP_021631007.1 and WP_065534617.1 and WP_084461957.1)

18. COAt
   CoA [extracellular space] <-> CoA [cytosol]

19. Copper export via ATPase, EC 3.6.3.4
   ATP [cytosol] + Cu2+ [cytosol] + H2O [cytosol] -> ADP [cytosol] + H+ [cytosol] + Phosphate [cytosol] + Cu2+ [extracellular space]
   Genes: WP_065534371.1

20. D-alanine transport via proton symport
   D-Alanine [extracellular space] + H+ [extracellular space] <-> D-Alanine [cytosol] + H+ [cytosol]
   Genes: WP_065534327.1 or WP_065534583.1 or WP_065535778.1

21. Dodecanoate transport via proton symport
   Dodecanoate (n-C12:0) [periplasm] + H+ [periplasm] -> Dodecanoate (n-C12:0) [cytosol] + H+ [cytosol]

22. Dipeptide transport via ABC system  cgly
   ATP [cytosol] + H2O [cytosol] + Cys-Gly [extracellular space] -> ADP [cytosol] + Cys-Gly [cytosol] + H+ [cytosol] + Phosphate [cytosol]
   Genes: GXM20_RS08535 [WP_007491615_1] and GXM20_RS01380 [WP_007495151_1] and WP_044941825.1 and WP_065533800.1

23. D-serine transport via proton symport
   H+ [extracellular space] + D-Serine [extracellular space] <-> H+ [cytosol] + D-Serine [cytosol]
   Genes: WP_065534327.1

24. Ethanolamine transport inout via proton symport
   Ethanolamine [extracellular space] + H+ [extracellular space] -> Ethanolamine [cytosol] + H+ [cytosol]
   Genes: eutH [WP_007494054_1]

25. Iron (II) transport via ABC system
   ATP [cytosol] + H2O [cytosol] + Fe2+ [extracellular space] -> ADP [cytosol] + Fe2+ [cytosol] + H+ [cytosol] + Phosphate [cytosol]
   Genes: WP_065533818.1 or WP_065535085.1 or WP_084461914.1 or (GXM20_RS02190 [WP_007489904_1] and WP_065535085.1) or (WP_065534506.1 and WP_065534785.1)

26. Iron (III) transport via ABC system, EC 3.6.3.30
   ATP [cytosol] + H2O [cytosol] + Fe3+ [extracellular space] -> ADP [cytosol] + Fe3+ [cytosol] + H+ [cytosol] + Phosphate [cytosol]
   Genes: WP_065534506.1 and WP_065534785.1

27. D-galactose transport via ABC system, EC 3.6.3.17
   ATP [cytosol] + H2O [cytosol] + D-Galactose [extracellular space] -> ADP [cytosol] + D-Galactose [cytosol] + H+ [cytosol] + Phosphate [cytosol]
   Genes: WP_084462006.1

28. Galactarate transport in via proton symport
   H+ [extracellular space] + D Galactarate [extracellular space] -> H+ [cytosol] + D Galactarate [cytosol]

29. Galactitol transport via PEP:Pyr PTS
   Phosphoenolpyruvate [cytosol] + Galactitol [extracellular space] -> Galactitol 1-phosphate [cytosol] + Pyruvate [cytosol]

30. D gluconate transport via proton symport
   H+ [extracellular space] + D Gluconate [extracellular space] -> H+ [cytosol] + D Gluconate [cytosol]

31. D-gluconate transport via proton symport, reversible
   D-Gluconate [extracellular space] + H+ [extracellular space] <-> D-Gluconate [cytosol] + H+ [cytosol]

32. D-glucuronate transport via proton symport, reversible
   D-Glucuronate [extracellular space] + H+ [extracellular space] <-> D-Glucuronate [cytosol] + H+ [cytosol]

33. L-glutamine transport via ABC system, EC 3.6.3.21
   ATP [cytosol] + H2O [cytosol] + L-Glutamine [extracellular space] -> ADP [cytosol] + L-Glutamine [cytosol] + H+ [cytosol] + Phosphate [cytosol]
   Genes: (GXM20_RS03925 [WP_007490544_1] and GXM20_RS03920 [WP_007490546_1] and GXM20_RS03895 [WP_024723630_1]) or (WP_044939133.1 and WP_044942743.1 and WP_065535249.1)

34. L-glutamate transport via ABC system, EC 3.6.3.21
   ATP [cytosol] + H2O [cytosol] + L-Glutamate [extracellular space] -> ADP [cytosol] + L-Glutamate [cytosol] + H+ [cytosol] + Phosphate [cytosol]
   Genes: GXM20_RS01400 [WP_007495161_1] and GXM20_RS03895 [WP_024723630_1]

35. L glutamate transport via proton symport  reversible
   L-Glutamate [extracellular space] + H+ [extracellular space] <-> L-Glutamate [cytosol] + H+ [cytosol]
   Genes: WP_034565646.1 or WP_065535128.1

36. Na+/glutamate symport
   L-Glutamate [extracellular space] + Sodium [extracellular space] -> L-Glutamate [cytosol] + Sodium [cytosol]
   Genes: WP_065535128.1

37. Glycerol 3 phosphate transport in via proton symport
   Glycerol 3-phosphate [extracellular space] + H+ [extracellular space] -> Glycerol 3-phosphate [cytosol] + H+ [cytosol]
   Genes: WP_065535449.1

38. Glycine betaine transport via proton symport, reversible
   Glycine betaine [extracellular space] + H+ [extracellular space] <-> Glycine betaine [cytosol] + H+ [cytosol]

39. Hexadecanoate transport via proton symport
   H+ [periplasm] + Hexadecanoate (n-C16:0) [periplasm] -> H+ [cytosol] + Hexadecanoate (n-C16:0) [cytosol]
   Genes: WP_065534873.1

40. Isocitrate transport in via Mg complex
   H+ [extracellular space] + Magnesium [extracellular space] + Isocitrate [extracellular space] -> H+ [cytosol] + Isocitrate [cytosol] + Magnesium [cytosol]
   Genes: WP_065534998.1

41. Indoleacetaldehyde transport  extracellular
   Indole 3 acetaldehyde [cytosol] <-> Indole 3 acetaldehyde [extracellular space]

42. L-isoleucine transport via ABC system
   ATP [cytosol] + H2O [cytosol] + L-Isoleucine [extracellular space] -> ADP [cytosol] + H+ [cytosol] + L-Isoleucine [cytosol] + Phosphate [cytosol]
   Genes: GXM20_RS02145 [WP_007489918_1] and WP_009257208.1 and WP_044938359.1 and WP_065535629.1 and WP_065535630.1

43. L isoleucine reversible transport via proton symport
   H+ [extracellular space] + L-Isoleucine [extracellular space] <-> H+ [cytosol] + L-Isoleucine [cytosol]
   Genes: GXM20_RS09125 [WP_007495849_1] or WP_021630203.1

44. Potassium ABC transporter, EC 3.6.3.12
   ATP [cytosol] + H2O [cytosol] + Potassium [extracellular space] -> ADP [cytosol] + H+ [cytosol] + Potassium [cytosol] + Phosphate [cytosol]
   Genes: WP_065535140.1 and WP_065535141.1 and WP_065535142.1

45. Lactose transport via ABC system (import)
   ATP [cytosol] + H2O [cytosol] + Lactose [extracellular space] -> ADP [cytosol] + H+ [cytosol] + Lactose [cytosol] + Phosphate [cytosol]
   Genes: GXM20_RS14565 [WP_007488313_1] and WP_065534932.1 and WP_065534933.1

46. L-leucine transport via ABC system
   ATP [cytosol] + H2O [cytosol] + L-Leucine [extracellular space] -> ADP [cytosol] + H+ [cytosol] + L-Leucine [cytosol] + Phosphate [cytosol]
   Genes: GXM20_RS02145 [WP_007489918_1] and WP_009257208.1 and WP_044938359.1 and WP_065535629.1 and WP_065535630.1

47. L leucine reversible transport via proton symport
   H+ [extracellular space] + L-Leucine [extracellular space] <-> H+ [cytosol] + L-Leucine [cytosol]
   Genes: GXM20_RS09125 [WP_007495849_1] or WP_021630203.1

48. Malate HNa lactate antiporter
   L-Lactate [cytosol] + Sodium [cytosol] + 2 H+ [extracellular space] + L-Malate [extracellular space] -> 2 H+ [cytosol] + L-Malate [cytosol] + L-Lactate [extracellular space] + Sodium [extracellular space]
   Genes: GXM20_RS12515 [WP_007491703_1]

49. Malate transport via diffusion (periplasm to cytosol)
   H+ [periplasm] + L-Malate [periplasm] <-> H+ [cytosol] + L-Malate [cytosol]

50. MALTHPabc
   ATP [cytosol] + H2O [cytosol] + Maltoheptaose [extracellular space] -> ADP [cytosol] + H+ [cytosol] + Maltoheptaose [cytosol] + Phosphate [cytosol]

51. L-methionine transport via ABC system
   ATP [cytosol] + H2O [cytosol] + L-Methionine [extracellular space] -> ADP [cytosol] + H+ [cytosol] + L-Methionine [cytosol] + Phosphate [cytosol]
   Genes: (GXM20_RS03040 [WP_007490205_1] and WP_054338555.1 and WP_065534830.1) or (WP_065534829.1 and WP_065534830.1 and WP_065535540.1)

52. Magnesium transport via ABC system, EC 3.6.3.2
   ATP [cytosol] + H2O [cytosol] + Magnesium [extracellular space] -> ADP [cytosol] + H+ [cytosol] + Magnesium [cytosol] + Phosphate [cytosol]
   Genes: WP_007492472.1

53. Octadecanoate transport via proton symport
   H+ [periplasm] + Octadecanoate (n-C18:0) [periplasm] -> H+ [cytosol] + Octadecanoate (n-C18:0) [cytosol]

54. Octadecenoate transport via proton symport
   H+ [periplasm] + Octadecenoate (n-C18:1) [periplasm] -> H+ [cytosol] + Octadecenoate (n-C18:1) [cytosol]

55. Phosphate transport via ABC system, EC 3.6.3.27
   ATP [cytosol] + H2O [cytosol] + Phosphate [extracellular space] -> ADP [cytosol] + H+ [cytosol] + 2 Phosphate [cytosol]
   Genes: pstB [WP_007490681_1] or (pstB [WP_007490681_1] and pstA [WP_007490683_1] and pstC [WP_007490685_1] and GXM20_RS15780 [WP_009259079_1])

56. Phosphate transport in/out via three Na+ symporter
   3 Sodium [extracellular space] + Phosphate [extracellular space] -> 3 Sodium [cytosol] + Phosphate [cytosol]
   Genes: WP_065534586.1

57. Putrescine transport via ABC system, EC 3.6.3.31
   ATP [cytosol] + H2O [cytosol] + Putrescine [extracellular space] -> ADP [cytosol] + H+ [cytosol] + Phosphate [cytosol] + Putrescine [cytosol]
   Genes: GXM20_RS07075 [WP_007491432_1] and WP_007491434.1 and WP_024725078.1 and WP_065534801.1

58. Raffinose transport in via proton symport
   H+ [extracellular space] + Raffinose [extracellular space] -> H+ [cytosol] + Raffinose [cytosol]

59. Riboflavin transport in via proton symport
   H+ [extracellular space] + Riboflavin [extracellular space] -> H+ [cytosol] + Riboflavin [cytosol]
   Genes: WP_044942171.1

60. Ferredoxin:NAD oxidoreductase ( 2 protons traslocation)
   3 H+ [cytosol] + NAD+ [cytosol] + Ferredoxin (reduced form 4:2) [cytosol] -> NADH [cytosol] + 2 H+ [extracellular space] + Ferredoxin (oxidized form 4:2) [cytosol]
   Genes: rsxC [WP_007489466_1] and rsxA [WP_007489470_1] and GXM20_RS08975 [WP_007489472_1] and WP_021630918.1 and WP_065535134.1 and WP_084461998.1

61. Spermidine transport via ABC system, EC 3.6.3.31
   ATP [cytosol] + H2O [cytosol] + Spermidine [extracellular space] -> ADP [cytosol] + H+ [cytosol] + Phosphate [cytosol] + Spermidine [cytosol]
   Genes: (GXM20_RS07080 [WP_007491430_1] and GXM20_RS07075 [WP_007491432_1] and WP_007491434.1 and WP_065534801.1) or (GXM20_RS07075 [WP_007491432_1] and WP_007491434.1 and WP_024725078.1 and WP_065534801.1)

62. Sulfur diffusion
   Sulfur [extracellular space] <-> Sulfur [cytosol]
   Genes: none (spontaneous)

63. Thiamine transport via ABC system
   ATP [cytosol] + H2O [cytosol] + Thiamin [extracellular space] -> ADP [cytosol] + H+ [cytosol] + Phosphate [cytosol] + Thiamin [cytosol]

64. L threonine reversible transport via proton symport
   H+ [extracellular space] + L-Threonine [extracellular space] <-> H+ [cytosol] + L-Threonine [cytosol]
   Genes: WP_007490096.1

65. Tetradecanoate transport via proton symport
   H+ [periplasm] + Tetradecanoate (n-C14:0) [periplasm] -> H+ [cytosol] + Tetradecanoate (n-C14:0) [cytosol]

66. Uracil transport in via proton symport
   H+ [extracellular space] + Uracil [extracellular space] -> H+ [cytosol] + Uracil [cytosol]
   Genes: WP_065533938.1

67. Urate permease
   H+ [extracellular space] + Urate [extracellular space] <-> H+ [cytosol] + Urate [cytosol]
   Genes: WP_065535325.1

68. L-valine transport via ABC system
   ATP [cytosol] + H2O [cytosol] + L-Valine [extracellular space] -> ADP [cytosol] + H+ [cytosol] + Phosphate [cytosol] + L-Valine [cytosol]
   Genes: GXM20_RS02145 [WP_007489918_1] and WP_009257208.1 and WP_044938359.1 and WP_065535629.1 and WP_065535630.1

69. L valine reversible transport via proton symport
   H+ [extracellular space] + L-Valine [extracellular space] <-> H+ [cytosol] + L-Valine [cytosol]
   Genes: GXM20_RS09125 [WP_007495849_1] or WP_021630203.1

70. Xanthine transport in via proton symport
   H+ [extracellular space] + Xanthine [extracellular space] -> H+ [cytosol] + Xanthine [cytosol]
   Genes: WP_065535325.1

71. D-xylose transport via ABC system
   ATP [cytosol] + H2O [cytosol] + D-Xylose [extracellular space] -> ADP [cytosol] + H+ [cytosol] + Phosphate [cytosol] + D-Xylose [cytosol]
   Genes: GXM20_RS17005 [WP_007492508_1] and WP_065534161.1 and WP_065535442.1

72. Calcium efflux  via ABC system, EC 3.6.3, 3.6.3.8
   ATP [cytosol] + Calcium [cytosol] + H2O [cytosol] -> ADP [cytosol] + H+ [cytosol] + Phosphate [cytosol] + Calcium [extracellular space]
   Genes: WP_055271004.1

73. Citrate transport in via Ca complex
   Calcium [extracellular space] + Citrate [extracellular space] + H+ [extracellular space] -> Calcium [cytosol] + Citrate [cytosol] + H+ [cytosol]
   Genes: WP_065534998.1

74. Nitrite transport in via proton symport, reversible
   H+ [extracellular space] + Nitrite [extracellular space] <-> H+ [cytosol] + Nitrite [cytosol]
   Genes: WP_065534764.1

75. Nitrite transport out via proton antiport
   Nitrite [cytosol] + H+ [extracellular space] -> H+ [cytosol] + Nitrite [extracellular space]
   Genes: WP_065534764.1

76. D-ribose transport via ABC system, EC 3.6.3.17
   ATP [cytosol] + H2O [cytosol] + D-Ribose [extracellular space] -> ADP [cytosol] + H+ [cytosol] + Phosphate [cytosol] + D-Ribose [cytosol]
   Genes: rbsD [WP_007492514_1] and WP_024724801.1 and WP_065534160.1 and WP_065535443.1

77. D ribose transport out via ABC system
   ATP [cytosol] + H2O [cytosol] + D-Ribose [cytosol] -> ADP [cytosol] + H+ [cytosol] + Phosphate [cytosol] + D-Ribose [extracellular space]
   Genes: rbsD [WP_007492514_1] and WP_024724801.1 and WP_065534160.1 and WP_065535443.1

Subsystem: Transport